One subsystem of Gluconobacter oxydans 621H SEED model (ModelSEED/ProjectNotebooks), a genome-scale metabolic model of Gluconobacter oxydans 621H: 4 reactions and 3 genes.

1. L-Ornithine carboxy-lyase, EC 4.1.1.17
   Ornithine + H+ -> CO2 + Putrescine  (cytosol)
   Genes: peg.424

2. S-Adenosylmethioninamine:putrescine 3-aminopropyltransferase, EC 2.5.1.16
   Putrescine + S-Adenosylmethioninamine <-> H+ + 5-Methylthioadenosine + Spermidine  (cytosol)
   Genes: peg.1061

3. L-Arginine carboxy-lyase, EC 4.1.1.19
   L-Arginine + H+ -> CO2 + Agmatine  (cytosol)
   Genes: peg.424

4. S-Adenosyl-L-methionine carboxy-lyase, EC 4.1.1.50
   S-Adenosyl-L-methionine + H+ -> CO2 + S-Adenosylmethioninamine  (cytosol)
   Genes: peg.1060

Subsystem: Polyamine Metabolism